Pathway: Peptidoglycan biosynthesis - Bacteroides fragilis BOB25
KEGG pathway bfb00550
Organism: Bacteroides fragilis BOB25 (Prokaryotes > Bacteria > Bacteroidota > Bacteroides)
Projected from a reference pathway through KEGG orthologs, so not all of it need apply to this organism.
Class: Metabolism > Glycan biosynthesis and metabolism

## Reactions
* UDP-N-acetyl-alpha-D-glucosamine => UDP-N-acetyl-3-(1-carboxyvinyl)-D-glucosamine. Phosphoenolpyruvate + UDP-N-acetyl-alpha-D-glucosamine <=> UDP-N-acetyl-3-(1-carboxyvinyl)-D-glucosamine + Orthophosphate (R00660, EC 2.5.1.7). Catalysed by UDP-N-acetylglucosamine 1-carboxyvinyltransferase: VU15_16575.
* UDP-N-acetyl-3-(1-carboxyvinyl)-D-glucosamine => UDP-N-acetylmuramate. UDP-N-acetylmuramate + NAD+ <=> UDP-N-acetyl-3-(1-carboxyvinyl)-D-glucosamine + NADH + H+ (R03191, EC 1.3.1.98). Catalysed by UDP-N-acetylmuramate dehydrogenase: VU15_12840.
* UDP-N-acetylmuramate => UDP-N-acetylmuramoyl-L-alanine. ATP + UDP-N-acetylmuramate + L-Alanine <=> ADP + Orthophosphate + UDP-N-acetylmuramoyl-L-alanine (R03193, EC 6.3.2.8). Catalysed by UDP-N-acetylmuramate--alanine ligase: VU15_00860.
* UDP-N-acetylmuramoyl-L-alanine => UDP-N-acetylmuramoyl-L-alanyl-D-glutamate. ATP + UDP-N-acetylmuramoyl-L-alanine + D-Glutamate <=> ADP + Orthophosphate + UDP-N-acetylmuramoyl-L-alanyl-D-glutamate (R02783, EC 6.3.2.9). Catalysed by UDP-N-acetylmuramoylalanine--D-glutamate ligase: VU15_00875.
* UDP-N-acetylmuramoyl-L-alanyl-gamma-D-glutamyl-L-lysine + D-Alanyl-D-alanine => UDPMurNAc(oyl-L-Ala-D-gamma-Glu-L-Lys-D-Ala-D-Ala). ATP + UDP-N-acetylmuramoyl-L-alanyl-gamma-D-glutamyl-L-lysine + D-Alanyl-D-alanine <=> ADP + Orthophosphate + UDPMurNAc(oyl-L-Ala-D-gamma-Glu-L-Lys-D-Ala-D-Ala) (R04573, EC 6.3.2.10). Catalysed by Alr-MurF fusion protein: VU15_03790; UDP-N-acetylmuramoyl-tripeptide--D-alanyl-D-alanine ligase: VU15_01505.
* UDPMurNAc(oyl-L-Ala-D-gamma-Glu-L-Lys-D-Ala-D-Ala) + di-trans,poly-cis-Undecaprenyl phosphate => MurAc(oyl-L-Ala-D-gamma-Glu-L-Lys-D-Ala-D-Ala)-diphospho-undecaprenol. UDPMurNAc(oyl-L-Ala-D-gamma-Glu-L-Lys-D-Ala-D-Ala) + di-trans,poly-cis-Undecaprenyl phosphate <=> UMP + MurAc(oyl-L-Ala-D-gamma-Glu-L-Lys-D-Ala-D-Ala)-diphospho-undecaprenol (R05629, EC 2.7.8.13). Catalysed by phospho-N-acetylmuramoyl-pentapeptide-transferase: VU15_00880.
* MurAc(oyl-L-Ala-D-gamma-Glu-L-Lys-D-Ala-D-Ala)-diphospho-undecaprenol => Undecaprenyl-diphospho-N-acetylmuramoyl-(N-acetylglucosamine)-L-alanyl-gamma-D-glutamyl-L-lysyl-D-alanyl-D-alanine. MurAc(oyl-L-Ala-D-gamma-Glu-L-Lys-D-Ala-D-Ala)-diphospho-undecaprenol + UDP-N-acetyl-alpha-D-glucosamine <=> Undecaprenyl-diphospho-N-acetylmuramoyl-(N-acetylglucosamine)-L-alanyl-gamma-D-glutamyl-L-lysyl-D-alanyl-D-alanine + UDP (R05662, EC 2.4.1.227). Catalysed by UDP-N-acetylglucosamine--N-acetylmuramyl-(pentapeptide) pyrophosphoryl-undecaprenol N-acetylglucosamine transferase: VU15_00865.
* UDP-N-acetylmuramoyl-L-alanyl-D-glutamate => UDP-N-acetylmuramoyl-L-alanyl-gamma-D-glutamyl-meso-2,6-diaminopimelate. ATP + UDP-N-acetylmuramoyl-L-alanyl-D-glutamate + meso-2,6-Diaminoheptanedioate <=> ADP + Orthophosphate + UDP-N-acetylmuramoyl-L-alanyl-gamma-D-glutamyl-meso-2,6-diaminopimelate (R02788, EC 6.3.2.13). Catalysed by UDP-N-acetylmuramoyl-L-alanyl-D-glutamate--2,6-diaminopimelate ligase: VU15_00885.
* UDP-N-acetylmuramoyl-L-alanyl-gamma-D-glutamyl-meso-2,6-diaminopimelate + D-Alanyl-D-alanine => UDP-N-acetylmuramoyl-L-alanyl-D-glutamyl-6-carboxy-L-lysyl-D-alanyl-D-alanine. ATP + UDP-N-acetylmuramoyl-L-alanyl-gamma-D-glutamyl-meso-2,6-diaminopimelate + D-Alanyl-D-alanine <=> ADP + Orthophosphate + UDP-N-acetylmuramoyl-L-alanyl-D-glutamyl-6-carboxy-L-lysyl-D-alanyl-D-alanine (R04617, EC 6.3.2.10). Catalysed by Alr-MurF fusion protein: VU15_03790; UDP-N-acetylmuramoyl-tripeptide--D-alanyl-D-alanine ligase: VU15_01505.
* UDP-N-acetylmuramoyl-L-alanyl-D-glutamyl-6-carboxy-L-lysyl-D-alanyl-D-alanine + di-trans,poly-cis-Undecaprenyl phosphate => Undecaprenyl-diphospho-N-acetylmuramoyl-L-alanyl-D-glutamyl-meso-2,6-diaminopimeloyl-D-alanyl-D-alanine. UDP-N-acetylmuramoyl-L-alanyl-D-glutamyl-6-carboxy-L-lysyl-D-alanyl-D-alanine + di-trans,poly-cis-Undecaprenyl phosphate <=> UMP + Undecaprenyl-diphospho-N-acetylmuramoyl-L-alanyl-D-glutamyl-meso-2,6-diaminopimeloyl-D-alanyl-D-alanine (R05630, EC 2.7.8.13). Catalysed by phospho-N-acetylmuramoyl-pentapeptide-transferase: VU15_00880.
* Undecaprenyl-diphospho-N-acetylmuramoyl-L-alanyl-D-glutamyl-meso-2,6-diaminopimeloyl-D-alanyl-D-alanine => Undecaprenyl-diphospho-N-acetylmuramoyl-(N-acetylglucosamine)-L-alanyl-D-glutamyl-meso-2,6-diaminopimeloyl-D-alanyl-D-alanine. Undecaprenyl-diphospho-N-acetylmuramoyl-L-alanyl-D-glutamyl-meso-2,6-diaminopimeloyl-D-alanyl-D-alanine + UDP-N-acetyl-alpha-D-glucosamine <=> Undecaprenyl-diphospho-N-acetylmuramoyl-(N-acetylglucosamine)-L-alanyl-D-glutamyl-meso-2,6-diaminopimeloyl-D-alanyl-D-alanine + UDP (R05032, EC 2.4.1.227). Catalysed by UDP-N-acetylglucosamine--N-acetylmuramyl-(pentapeptide) pyrophosphoryl-undecaprenol N-acetylglucosamine transferase: VU15_00865.
* UDP-N-acetyl-3-(1-carboxyvinyl)-D-glucosamine => UDP-N-acetylmuramate. UDP-N-acetylmuramate + NADP+ <=> UDP-N-acetyl-3-(1-carboxyvinyl)-D-glucosamine + NADPH + H+ (R03192, EC 1.3.1.98). Catalysed by UDP-N-acetylmuramate dehydrogenase: VU15_12840.
* D-Alanine <=> D-Alanyl-D-alanine. ATP + 2 D-Alanine <=> ADP + Orthophosphate + D-Alanyl-D-alanine (R01150, EC 6.3.2.4). Catalysed by D-alanine-D-alanine ligase: VU15_01690.
* trans,trans-Farnesyl diphosphate => di-trans,poly-cis-Undecaprenyl diphosphate. trans,trans-Farnesyl diphosphate + 8 Isopentenyl diphosphate <=> di-trans,poly-cis-Undecaprenyl diphosphate + 8 Diphosphate (R06447, EC 2.5.1.31). Catalysed by undecaprenyl diphosphate synthase: VU15_01760.
* di-trans,poly-cis-Undecaprenyl diphosphate => di-trans,poly-cis-Undecaprenyl phosphate. di-trans,poly-cis-Undecaprenyl diphosphate + H2O <=> di-trans,poly-cis-Undecaprenyl phosphate + Orthophosphate (R05627, EC 3.6.1.27). Catalysed by undecaprenyl-diphosphatase: VU15_21550; undecaprenyl-diphosphatase: VU15_15325.

## Other genes on the map
* VU15_08095: peptidoglycan transglycosylase [K03814; EC 2.4.99.28]
* VU15_09665: penicillin-binding protein [K05366; EC 2.4.99.28, 3.4.16.4]
* VU15_05885: penicillin-binding protein [K05367; EC 2.4.99.28]
* VU15_00870: rod shape-determining protein RodA [K03588; EC 2.4.99.28]
* VU15_18815: rod shape-determining protein RodA [K05837; EC 2.4.99.28]
* VU15_18820: penicillin-binding protein [K05515; EC 3.4.16.4]
* VU15_00890: penicillin-binding protein [K03587; EC 3.4.16.4]
* VU15_21420: peptidase M15 [K07259; EC 3.4.16.4, 3.4.21.-]
